One subsystem of blankName (kaist-sbml/BtaSBML2964), a genome-scale metabolic model of Homo sapiens: 50 reactions and 9 genes.

- 12,15,18,21-tetracosatetraenoyl-CoA + 11 CoA + 11 H2O + 11 NAD+ + 7 O2 → 12 acetyl-CoA + 11 H+ + 7 H2O2 + 11 NADH in the peroxisome. MAR03053, no gene assigned.
- (9Z,12Z,15Z,18Z,21Z)-tetracosapentaenoyl-CoA + 11 CoA + 11 H2O + 11 NAD+ + 6 O2 → 12 acetyl-CoA + 11 H+ + 6 H2O2 + 11 NADH in the peroxisome. MAR03054, no gene assigned.
- (9Z,12Z,15Z,18Z)-tetracosatetraenoyl-CoA + 11 CoA + 11 H2O + 11 NAD+ + 11 O2 → 12 acetyl-CoA + 3 H+ + 11 H2O2 + 11 NADH in the peroxisome. MAR03055, no gene assigned.
- hexacosanoyl-CoA + O2 → (2E)-hexacosenoyl-CoA + H2O2 in the peroxisome. MAR03057 (EC 1.3.3.6), encoded by ACOX3 or ACOX1. PMID 7876265, 17458872.
- (2E)-hexacosenoyl-CoA + H2O → 3-hydroxyhexacosanoyl-CoA in the peroxisome. MAR03058 (EC 4.2.1.17), encoded by HADHA and EHHADH and ECI1 and ECI2. PMID 16385454, 8902629, 9089413.
- 3-hydroxyhexacosanoyl-CoA + NAD+ → 3-oxohexacosanoyl-CoA + H+ + NADH in the peroxisome. MAR03059 (EC 1.1.1.35, 1.1.1.211), encoded by ACAA1 and EHHADH and HSD17B4. PMID 16385454, 8902629, 9089413.
- 3-oxohexacosanoyl-CoA + CoA → acetyl-CoA + tetracosanoyl-CoA in the peroxisome. MAR03060 (EC 2.3.1.16), encoded by ACAA1 and MYO5B. PMID 1679347.
- O2 + tetracosanoyl-CoA → (2E)-tetracosenoyl-CoA + H2O2 in the peroxisome. MAR03062 (EC 1.3.3.6), encoded by ACOX3 or ACOX1.
- (2E)-tetracosenoyl-CoA + H2O → 3-hydroxytetracosanoyl-CoA in the peroxisome. MAR03063 (EC 4.2.1.17), encoded by HADHA and EHHADH and ECI1 and ECI2.
- 3-hydroxytetracosanoyl-CoA + NAD+ → 3-oxotetracosanoyl-CoA + H+ + NADH in the peroxisome. MAR03064 (EC 1.1.1.35, 1.1.1.211), encoded by ACAA1 and EHHADH and HSD17B4.
- 3-oxotetracosanoyl-CoA + CoA → acetyl-CoA + docosanoyl-CoA in the peroxisome. MAR03065 (EC 2.3.1.16), encoded by ACAA1 and MYO5B.
- docosanoyl-CoA + O2 → (2E)-docosenoyl-CoA + H2O2 in the peroxisome. MAR03066 (EC 1.3.3.6), encoded by ACOX3 or ACOX1.
- (2E)-docosenoyl-CoA + H2O → 3-hydroxydocosanoyl-CoA in the peroxisome. MAR03067 (EC 4.2.1.17), encoded by HADHA and EHHADH and ECI1 and ECI2.
- 3-hydroxydocosanoyl-CoA + NAD+ → 3-oxodocosanoyl-CoA + H+ + NADH in the peroxisome. MAR03068 (EC 1.1.1.35, 1.1.1.211), encoded by ACAA1 and EHHADH and HSD17B4.
- 3-oxodocosanoyl-CoA + CoA → acetyl-CoA + eicosanoyl-CoA in the peroxisome. MAR03069 (EC 2.3.1.16), encoded by ACAA1 and MYO5B.
- eicosanoyl-CoA + O2 → (2E)-eicosenoyl-CoA + H2O2 in the peroxisome. MAR03070 (EC 1.3.3.6), encoded by ACOX3 or ACOX1.
- (2E)-eicosenoyl-CoA + H2O → 3-hydroxyeicosanoyl-CoA in the peroxisome. MAR03071 (EC 4.2.1.17), encoded by HADHA and EHHADH and ECI1 and ECI2.
- 3-hydroxyeicosanoyl-CoA + NAD+ → 3-oxoeicosanoyl-CoA + H+ + NADH in the peroxisome. MAR03072 (EC 1.1.1.35, 1.1.1.211), encoded by ACAA1 and EHHADH and HSD17B4.
- 3-oxoeicosanoyl-CoA + CoA → acetyl-CoA + stearoyl-CoA in the peroxisome. MAR03073 (EC 2.3.1.16), encoded by ACAA1 and MYO5B.
- O2 + stearoyl-CoA → (2E)-octadecenoyl-CoA + H2O2 in the peroxisome. MAR03074 (EC 1.3.3.6), encoded by ACOX3 or ACOX1.
- (2E)-octadecenoyl-CoA + H2O → 3-hydroxyoctadecanoyl-CoA in the peroxisome. MAR03075 (EC 4.2.1.17), encoded by HADHA and EHHADH and ECI1 and ECI2.
- 3-hydroxyoctadecanoyl-CoA + NAD+ → 3-oxooctadecanoyl-CoA + H+ + NADH in the peroxisome. MAR03076 (EC 1.1.1.35, 1.1.1.211), encoded by ACAA1 and EHHADH and HSD17B4.
- 3-oxooctadecanoyl-CoA + CoA → acetyl-CoA + palmitoyl-CoA in the peroxisome. MAR03077 (EC 2.3.1.16), encoded by ACAA1 and MYO5B.
- O2 + palmitoyl-CoA → (2E)-hexadecenoyl-CoA + H2O2 in the peroxisome. MAR03078 (EC 1.3.3.6), encoded by ACOX3 or ACOX1. PMID 17603022, 6240978, 7876265.
- (2E)-hexadecenoyl-CoA + H2O → (S)-3-hydroxyhexadecanoyl-CoA in the peroxisome. (S)-3-Hydroxyhexadecanoyl-CoA hydro-lyase (EC 4.2.1.17), encoded by HADHA and EHHADH and ECI1 and ECI2. PMID 8012501, 8188243.
- (S)-3-hydroxyhexadecanoyl-CoA + NAD+ → 3-oxopalmitoyl-CoA + H+ + NADH in the peroxisome. (S)-3-Hydroxyhexadecanoyl-CoA:NAD+ oxidoreductase (EC 1.1.1.35, 1.1.1.211), encoded by ACAA1 and EHHADH and HSD17B4. PMID 10231530, 10329704, 1550553, 1651711, 7150615, 8188243, 8687463, 9553139.
- 3-oxopalmitoyl-CoA + CoA → acetyl-CoA + myristoyl-CoA in the peroxisome. myristoyl-CoA:acetylCoA C-myristoyltransferase (EC 2.3.1.16), encoded by ACAA1 and MYO5B. PMID 10706581, 1121274, 1679347, 3194209, 6378901, 8241273.
- myristoyl-CoA + O2 → (2E)-tetradecenoyl-CoA + H2O2 in the peroxisome. MAR03082 (EC 1.3.3.6), encoded by ACOX3 or ACOX1. PMID 17603022, 6240978, 7876265.
- (2E)-tetradecenoyl-CoA + H2O → (S)-3-hydroxytetradecanoyl-CoA in the peroxisome. (S)-3-Hydroxytetradecanoyl-CoA hydro-lyase (EC 4.2.1.17), encoded by HADHA and EHHADH and ECI1 and ECI2. PMID 8012501, 8188243.
- (S)-3-hydroxytetradecanoyl-CoA + NAD+ → 3-oxotetradecanoyl-CoA + H+ + NADH in the peroxisome. (S)-3-Hydroxytetradecanoyl-CoA:NAD+ oxidoreductase (EC 1.1.1.35, 1.1.1.211), encoded by ACAA1 and EHHADH and HSD17B4. PMID 10231530, 10329704, 1550553, 1651711, 7150615, 8188243, 8687463, 9553139.
- 3-oxotetradecanoyl-CoA + CoA → acetyl-CoA + lauroyl-CoA in the peroxisome. Lauroyl-CoA:acetyl-CoA C-acyltransferase (EC 2.3.1.16), encoded by ACAA1 and MYO5B. PMID 1121274, 1679347, 3194209, 6378901, 8241273.
- lauroyl-CoA + O2 → (2E)-dodecenoyl-CoA + H2O2 in the peroxisome. MAR03086 (EC 1.3.3.6), encoded by ACOX3 or ACOX1. PMID 17603022, 6240978, 7876265.
- (2E)-dodecenoyl-CoA + H2O → (S)-3-hydroxydodecanoyl-CoA in the peroxisome. (S)-3-Hydroxydodecanoyl-CoA hydro-lyase (EC 4.2.1.17), encoded by HADHA and EHHADH and ECI1 and ECI2. PMID 8012501, 8188243.
- (S)-3-hydroxydodecanoyl-CoA + NAD+ → 3-oxododecanoyl-CoA + H+ + NADH in the peroxisome. (S)-3-hydroxydodecanoyl-CoA:NAD+ oxidoreductase (EC 1.1.1.35, 1.1.1.211), encoded by ACAA1 and EHHADH and HSD17B4. PMID 10231530, 10329704, 1550553, 1651711, 7150615, 8188243, 8687463, 9553139.
- 3-oxododecanoyl-CoA + CoA → acetyl-CoA + decanoyl-CoA in the peroxisome. Decanoyl-CoA:acetyl-CoA C-acyltransferase (EC 2.3.1.16), encoded by ACAA1 and MYO5B. PMID 1121274, 1679347, 3194209, 6378901, 8241273.
- decanoyl-CoA + O2 → (2E)-decenoyl-CoA + H2O2 in the peroxisome. MAR03090 (EC 1.3.3.6), encoded by ACOX3 or ACOX1. PMID 17603022, 6240978, 7876265.
- (2E)-decenoyl-CoA + H2O → (S)-hydroxydecanoyl-CoA in the peroxisome. (S)-Hydroxydecanoyl-CoA hydro-lyase (EC 4.2.1.17), encoded by HADHA and EHHADH and ECI1 and ECI2. PMID 8012501, 8188243.
- (S)-hydroxydecanoyl-CoA + NAD+ → 3-oxodecanoyl-CoA + H+ + NADH in the peroxisome. (S)-hydroxydecanoyl-CoA:NAD+ oxidoreductase (EC 1.1.1.35, 1.1.1.211), encoded by ACAA1 and EHHADH and HSD17B4. PMID 10231530, 10329704, 1550553, 1651711, 7150615, 8188243, 8687463, 9553139.
- 3-oxodecanoyl-CoA + CoA → acetyl-CoA + octanoyl-CoA in the peroxisome. Octanoyl-CoA:acetyl-CoA C-acyltransferase (EC 2.3.1.16), encoded by ACAA1 and MYO5B. PMID 1121274, 1679347, 3194209, 6378901, 8241273.
- O2 + octanoyl-CoA → (2E)-octenoyl-CoA + H2O2 in the peroxisome. MAR03094 (EC 1.3.3.6), encoded by ACOX3 or ACOX1. PMID 13295225, 3597357.
- (2E)-octenoyl-CoA + H2O → (S)-hydroxyoctanoyl-CoA in the peroxisome. (S)-Hydroxyoctanoyl-CoA hydro-lyase (EC 4.2.1.17), encoded by HADHA and EHHADH and ECI1 and ECI2. PMID 8012501, 8188243, 13295248.
- (S)-hydroxyoctanoyl-CoA + NAD+ → 3-oxooctanoyl-CoA + H+ + NADH in the peroxisome. (S)-hydroxyoctanoyl-CoA:NAD+ oxidoreductase (EC 1.1.1.35, 1.1.1.211), encoded by ACAA1 and EHHADH and HSD17B4. PMID 10231530, 10329704, 1550553, 1651711, 7150615, 8188243, 8687463, 9553139, 8687463.
- 3-oxooctanoyl-CoA + CoA → acetyl-CoA + hexanoyl-CoA in the peroxisome. Hexanoyl-CoA:acetyl-CoA C-acyltransferase (EC 2.3.1.16), encoded by ACAA1 and MYO5B. PMID 1121274, 1679347, 3194209, 6378901, 8241273, 1550553.
- hexanoyl-CoA + O2 → (2E)-hexenoyl-CoA + H2O2 in the peroxisome. MAR03098 (EC 1.3.3.6), encoded by ACOX3 or ACOX1. PMID 13295225, 3597357.
- (2E)-hexenoyl-CoA + H2O → (S)-hydroxyhexanoyl-CoA in the peroxisome. (S)-Hydroxyhexanoyl-CoA hydro-lyase (EC 4.2.1.17), encoded by HADHA and EHHADH and ECI1 and ECI2. PMID 8012501, 8188243.
- (S)-hydroxyhexanoyl-CoA + NAD+ → 3-oxohexanoyl-CoA + H+ + NADH in the peroxisome. (S)-hydroxyhexanoyl-CoA:NAD+ oxidoreductase (EC 1.1.1.35, 1.1.1.211), encoded by ACAA1 and EHHADH and HSD17B4. PMID 10231530, 10329704, 1550553, 1651711, 7150615, 8188243, 8687463, 9553139, 8687463.
- 3-oxohexanoyl-CoA + CoA → acetyl-CoA + butyryl-CoA in the peroxisome. butanoyl-CoA:acetyl-CoA C-butanoyltransferase (EC 2.3.1.16), encoded by ACAA1 and MYO5B. PMID 10806397, 1121274, 1679347, 1735445, 1979337, 2048733, 3194209, 6378901, 8241273, 1550553.
- butyryl-CoA + O2 → crotonyl-CoA + H2O2 in the peroxisome. MAR03102 (EC 1.3.3.6), encoded by ACOX3 or ACOX1. PMID 13295225, 3597357.
- crotonyl-CoA + H2O → (S)-3-hydroxybutyryl-CoA in the peroxisome. (S)-3-hydroxybutanoyl-CoA hydro-lyase (EC 4.2.1.17), encoded by HADHA and EHHADH and ECI1 and ECI2. PMID 1735445, 8012501, 8188243, 13295248.
- (S)-3-hydroxybutyryl-CoA + NAD+ → acetoacetyl-CoA + H+ + NADH in the peroxisome. (S)-3-Hydroxybutanoyl-CoA:NAD+ oxidoreductase (EC 1.1.1.35, 1.1.1.211), encoded by ACAA1 and EHHADH and HSD17B4. PMID 10231530, 10329704, 1651711, 1735445, 6773478, 7150615, 8188243, 8687463, 9553139, 8687463, 10231530.

Genes: ACOX3, ACOX1, HADHA, EHHADH, ECI1, ECI2, ACAA1, HSD17B4, MYO5B

Subsystem: Beta oxidation of even-chain fatty acids (peroxisomal)